Citrate cycle (TCA cycle) in Trypanosoma cruzi Dm28c
Subsystem of Trypanosoma cruzi Dm28c_GCA_003177105.1.seed (wupeng1998/PEAR), a genome-scale metabolic model of Trypanosoma cruzi Dm28c. It holds 11 reactions and 17 genes.
The model file names no subsystems; reactions are grouped by the subsystem or pathway that their identifiers have in BiGG, VMH, KEGG or MetaCyc, so a group may be only a fragment of its pathway.

reaction | equation | compartment | EC | gene rule | PMID
(S)-malate:NAD+ oxidoreductase | NAD + L-Malate ⇌ NADH + Oxaloacetate + H+ | cytosol | 1.1.1.299, 1.1.1.37 | PWV01371.1 or PWU90862.1 or PWU90861.1 or PWU86092.1 | -
acetyl-CoA:oxaloacetate C-acetyltransferase (thioester-hydrolysing) | H2O + Acetyl-CoA + Oxaloacetate → CoA + H+ + Citrate | cytosol | 2.3.3.1, 2.3.3.16, 2.3.3.3 | PWV01576.1 | -
citrate hydro-lyase (cis-aconitate-forming) | Citrate ⇌ H2O + cis-Aconitate | cytosol | 4.2.1.3, 4.2.1.4 | PWV01557.1 | -
isocitrate hydro-lyase (cis-aconitate-forming) | Isocitrate ⇌ H2O + cis-Aconitate | cytosol | 4.2.1.3 | PWV01557.1 | -
Succinate:CoA ligase (ADP-forming) | ATP + CoA + Succinate → ADP + Phosphate + Succinyl-CoA | cytosol | 6.2.1.5 | PWU98646.1 and PWU89691.1 | -
succinyl-CoA:enzyme N6-(dihydrolipoyl)lysine S-succinyltransferase | Succinyl-CoA + Dihydrolipoamide ⇌ CoA + S-Succinyldihydrolipoamide | cytosol | 2.3.1.61 | PWV00792.1 | -
3-Carboxy-1-hydroxypropyl-ThPP:lipoamde | Lipoamide + 3-Carboxy-1-hydroxypropyl-ThPP ⇌ TPP + S-Succinyldihydrolipoamide | cytosol | 1.2.4.2 | PWU85151.1 or PWU91981.1 or PWU85150.1 or PWU96223.1 | -
2-Oxoglutarate:Thiamin diphosphate 2-oxidoreductase(decarboxylating | 2-Oxoglutarate + TPP + H+ → CO2 + 3-Carboxy-1-hydroxypropyl-ThPP | cytosol | 1.2.4.2 | PWU85151.1 or PWU91981.1 or PWU85150.1 or PWU96223.1 | -
(S)-malate hydro-lyase (fumarate-forming) | L-Malate ⇌ H2O + Fumarate | cytosol | 4.2.1.2 | PWU95251.1 or PWU93990.1 | -
Isocitrate:NADP+ oxidoreductase (decarboxylating) | NADP + Isocitrate ⇌ NADPH + H+ + Oxalosuccinate | cytosol | 1.1.1.42 | PWU95699.1 or PWU96305.1 | -
oxalosuccinate carboxy-lyase (2-oxoglutarate-forming) | H+ + Oxalosuccinate → CO2 + 2-Oxoglutarate | cytosol | 1.1.1.42, 4.1.1.- | PWU95699.1 or PWU96305.1 | -

Genes: PWU95699.1, PWU96305.1, PWU85151.1, PWU91981.1, PWU85150.1, PWU96223.1, PWV00792.1, PWV01371.1, PWU90862.1, PWU90861.1, PWU86092.1, PWU98646.1, PWU89691.1, PWU95251.1, PWU93990.1, PWV01557.1, PWV01576.1